One subsystem of output_orthofinder_from_UTI89 (PaulineGHG/aucomana), a genome-scale metabolic model of an organism or community that the file does not name: 4 reactions and 5 genes.

reaction | equation | compartment | EC | gene rule | PMID
carbamoyl-phosphate synthase | 2 ATP + hydrogencarbonate + ammonium → 2 ADP + phosphate + carbamoyl phosphate + 2 H+ | cytosol | - | (ECIAI1_0033) or (ECIAI1_0034) | -
ornithine carbamoyltransferase | L-ornithine + carbamoyl phosphate ⇌ H+ + L-citrulline + phosphate | cytosol | - | (ECIAI1_4485) or (ECIAI1_4485) | -
argininosuccinate synthetase | L-aspartate + ATP + L-citrulline → H+ + L-arginino-succinate + diphosphate + AMP | cytosol | - | ECIAI1_3321 | -
argininosuccinate lyase | L-arginino-succinate ⇌ fumarate + L-arginine | cytosol | - | ECIAI1_4168 | -

Subsystem: urea cycle